1403338.3 (emmamglass/Bacterial_Pathogens_GENRE_Database): Terpenoid backbone biosynthesis
Organism: Porphyromonas gingivalis A7A1-28
11 reactions and 9 genes.
The model file names no subsystems; reactions are grouped by the subsystem or pathway that their identifiers have in BiGG, VMH, KEGG or MetaCyc, so a group may be only a fragment of its pathway.
Gene identifiers with a prefix, such as pgi:PG_0028, appear to be sequence matches in KEGG and can belong to other species.

1. 2-C-methyl-D-erythritol 2,4-cyclodiphosphate synthase (rxn28646_c), EC 4.6.1.12
   2-C-methyl-D-erythritol2-4-cyclodiphosphate + CMP → 2-phospho-4--cytidine5-diphospho-2-C-methyl-D-erythritol  (cytosol)
   Genes: pgi:PG_0028

2. Cdp-Me Kinase (rxn27525_c), EC 2.7.1.148
   4--cytidine5-diphospho-2-C-methyl-D-erythritol + ATP ⇌ ADP + H+ + 2-phospho-4--cytidine5-diphospho-2-C-methyl-D-erythritol  (cytosol)
   Genes: pgi:PG_0935

3. (E)-4-hydroxy-3-methylbut-2-en-1-yl-diphosphate:oxidized ferredoxin (rxn32619_c), EC 1.17.7.1
   2 H+ + 2-C-methyl-D-erythritol2-4-cyclodiphosphate + 2 Reducedferredoxin ⇌ H2O + 1-Hydroxy-2-methyl-2-butenyl 4-diphosphate + 2 Oxidizedferredoxin  (cytosol)
   Genes: pgi:PG_0952

4. (E)-4-hydroxy-3-methylbut-2-en-1-yl diphosphate reductase (rxn26481_c), EC 1.17.1.2
   1-Hydroxy-2-methyl-2-butenyl 4-diphosphate + NADH + H+ → H2O + NAD + DMAPP  (cytosol)
   Genes: piv:NCTC13079_00754 or pgi:PG_0604

5. (2E,6E)-farnesyl diphosphate synthetase (rxn38135_c), EC 2.5.1.1
   Isopentenyldiphosphate + DMAPP → PPi + H+ + Geranyldiphosphate  (cytosol)
   Genes: pgi:PG_0784

6. (2E,6E)-farnesyl diphosphate synthase (rxn38104_c), EC 2.5.1.10
   Geranyldiphosphate + Isopentenyldiphosphate → PPi + H+ + Farnesyldiphosphate  (cytosol)
   Genes: pgi:PG_0784

7. (2E,6E)-Farnesyl-Diphosphate:Isopentenyl-Diphosphate Farnesyltranstransferase (Adding 5 Isopentenyl Units) (rxn09037_c), EC 2.5.1.90
   5 Isopentenyldiphosphate + Farnesyldiphosphate → Farnesylfarnesylgeraniol + 5 PPi + 5 H+  (cytosol)
   Genes: pgn:PGN_1943

8. Trans,Trans-Farnesyl-Diphosphate:Isopentenyl-Diphosphate Farnesyltranstransferase (rxn38099_c), EC 2.5.1.29
   Isopentenyldiphosphate + Farnesyldiphosphate → Geranylgeranyl diphosphate + PPi + H+  (cytosol)
   Genes: pgi:PG_0784

9. (E)-4-hydroxy-3-methylbut-2-en-1-yl diphosphate reductase (rxn19956_c), EC 1.17.1.2
   NADPH + H+ + 1-Hydroxy-2-methyl-2-butenyl 4-diphosphate → H2O + NADP + Isopentenyldiphosphate  (cytosol)
   Genes: piv:NCTC13079_00754 or pgi:PG_0604

10. Di-Trans,Poly-Cis-Decaprenyl-Diphosphate:Isopentenyl-Diphosphate (rxn32376_c), EC 2.5.1.31
   trans,trans,cis-Geranylgeranyl diphosphate + 7 Isopentenyldiphosphate → 7 PPi + 7 H+ + Bactoprenyl diphosphate  (cytosol)
   Genes: pgt:PGTDC60_0461

11. 1-Deoxy-D-xylulose-5-phosphate isomeroreductase (rxn19646_c), EC 1.1.1.267
   NADP + 2-C-methyl-D-erythritol4-phosphate ⇌ NADPH + H+ + 1-deoxy-D-xylulose5-phosphate  (cytosol)
   Genes: pgi:PG_1364